Pathway: Nucleotide metabolism - Candidatus Carsonella ruddii HC
KEGG pathway crh01232
Organism: Candidatus Carsonella ruddii HC (Prokaryotes > Bacteria > other Gammaproteobacteria > Carsonella)
The steps and any description are KEGG's general ones. This genome's genes are matched to them by orthology.
Class: Pathway map

[Reactions]
* IMP => N6-(1,2-Dicarboxyethyl)-AMP. GTP + IMP + L-Aspartate <=> GDP + Orthophosphate + N6-(1,2-Dicarboxyethyl)-AMP (R01135, EC 6.3.4.4). Catalysed by adenylosuccinate synthase: purA (A353_034).
